Purine metabolism in an organism or community that the file does not name
Subsystem of SRR22360830_bin.22 (ParkinsonLab/Chicken_microbiome), a genome-scale metabolic model of an organism or community that the file does not name. It holds 15 reactions.
The model file names no subsystems; reactions are grouped by the subsystem or pathway that their identifiers have in BiGG, VMH, KEGG or MetaCyc, so a group may be only a fragment of its pathway.

1. ATP:AMP phosphotransferase, EC 2.7.4.3
   H+ + ATP + AMP <-> 2 ADP  (cytosol)
   KEGG R00127; MetaNetX MNXR95450

2. IMP 1,2-hydrolase (decyclizing), EC 2.1.2.3, 3.5.4.10
   H2O + IMP <-> FAICAR  (cytosol)
   KEGG R01127; MetaNetX MNXR100783

3. 10-Formyltetrahydrofolate:5'-phosphoribosyl-5-amino-4-imidazolecarboxamide formyltransferase, EC 2.1.2.3
   10-Formyltetrahydrofolate + AICAR <-> Tetrahydrofolate + FAICAR  (cytosol)
   KEGG R04560; MetaNetX MNXR95639

4. 10-Formyltetrahydrofolate:5'-phosphoribosylglycinamide formyltransferase, EC 2.1.2.2
   10-Formyltetrahydrofolate + GAR <-> H+ + Tetrahydrofolate + N-Formyl-GAR  (cytosol)
   KEGG R04325; MetaNetX MNXR99623

5. 5'-Phosphoribosylformylglycinamide:L-glutamine amido-ligase (ADP-forming), EC 6.3.5.3
   H2O + ATP + L-Glutamine + N-Formyl-GAR -> Phosphate + H+ + ADP + L-Glutamate + 5'-Phosphoribosylformylglycinamidine  (cytosol)
   MetaNetX MNXR108904

6. 2-(Formamido)-N1-(5-phosphoribosyl)acetamidine cyclo-ligase (ADP-forming), EC 6.3.3.1
   ATP + 5'-Phosphoribosylformylglycinamidine -> Phosphate + H+ + ADP + AIR  (cytosol)
   MetaNetX MNXR108734

7. IMP:NAD+ oxidoreductase, EC 1.1.1.205
   H2O + NAD + IMP <-> H+ + NADH + XMP  (cytosol)
   KEGG R01130; MetaNetX MNXR100830

8. Xanthosine-5'-phosphate:ammonia ligase (AMP-forming), EC 6.3.5.2, 6.3.4.1
   ATP + NH3 + XMP -> PPi + 3 H+ + GMP + AMP  (cytosol)
   KEGG R01230; MetaNetX MNXR100383

9. IMP:L-aspartate ligase (GDP-forming), EC 6.3.4.4
   GTP + L-Aspartate + IMP -> Phosphate + 2 H+ + GDP + Adenylosuccinate  (cytosol)
   KEGG R01135; MetaNetX MNXR95495

10. N6-(1,2-dicarboxyethyl)AMP AMP-lyase (fumarate-forming), EC 4.3.2.2
   Adenylosuccinate <-> AMP + Fumarate  (cytosol)
   KEGG R01083; MetaNetX MNXR95493

11. 1-(5'-Phosphoribosyl)-5-amino-4-(N-succinocarboxamide)-imidazole AMP-lyase, EC 4.3.2.2
   SAICAR <-> H+ + Fumarate + AICAR  (cytosol)
   MetaNetX MNXR95494

12. Adenosine:phosphate alpha-D-ribosyltransferase, EC 2.4.2.1
   Phosphate + Adenosine <-> Ribose 1-phosphate + Adenine  (cytosol)
   KEGG R01561; MetaNetX MNXR103343

13. 1-(5-Phosphoribosyl)-5-amino-4-carboxyimidazole:L-aspartate ligase (ADP-forming), EC 6.3.2.6
   ATP + L-Aspartate + 5'-Phosphoribosyl-4-carboxy-5-aminoimidazole -> Phosphate + H+ + ADP + SAICAR  (cytosol)
   MetaNetX MNXR103158

14. Ribose-5-phosphate:ammonia ligase (ADP-forming), EC 6.3.4.7
   ATP + NH3 + alpha-D-Ribose 5-phosphate -> Phosphate + H+ + ADP + 5-Phosphoribosylamine  (cytosol)

15. 5-Phospho-D-ribosylamine:glycine ligase (ADP-forming), EC 6.3.4.13, 6.3.1.3
   ATP + Glycine + 5-Phosphoribosylamine -> Phosphate + H+ + ADP + GAR  (cytosol)
   KEGG R04144; MetaNetX MNXR103139